Glycolysis / Gluconeogenesis in an organism or community that the file does not name
Subsystem of ModelinRefCondition_btn (SystemsBioinformatics/cbmpy), a genome-scale metabolic model of an organism or community that the file does not name. It holds 22 reactions.
The model file names no subsystems; reactions are grouped by the subsystem or pathway that their identifiers have in BiGG, VMH, KEGG or MetaCyc, so a group may be only a fragment of its pathway.

1. Glucokinase (GLUK_syn)
   ATP + D-Glucose -> ADP + H+ + D-Glucose 6-phosphate  (cytosol)

2. enolase (ENO), EC 4.2.1.11
   D-Glycerate 2-phosphate <-> H2O + Phosphoenolpyruvate  (cytosol)

3. pyruvate kinase (PYK), EC 2.7.1.40
   ADP + H+ + Phosphoenolpyruvate -> ATP + Pyruvate  (cytosol)

4. pyruvate dehydrogenase (PDH), EC 1.2.1, 1.2.1.51, 1.2.4.1
   NAD+ + CoA + Pyruvate -> NADH + CO2 + Acetyl-CoA  (cytosol)

5. phosphoenolpyruvate synthase (PPS), EC 2.7.9.2
   ATP + H2O + Pyruvate -> 2 H+ + Phosphate + AMP + Phosphoenolpyruvate  (cytosol)

6. Pyruvate-ferredoxin oxidoreductase (POR_syn), EC 1.2.7.1, 1.2.7.11
   CoA + Pyruvate + 2 Oxidized ferredoxin -> H+ + CO2 + Acetyl-CoA + 2 Reduced ferredoxin  (cytosol)

7. phosphoglycerate mutase (PGM), EC 5.4.2.1, 5.4.2.11, 5.4.2.12
   D-Glycerate 2-phosphate <-> 3-Phospho-D-glycerate  (cytosol)

8. phosphoglycerate kinase (PGK), EC 2.7.2.3
   ATP + 3-Phospho-D-glycerate <-> ADP + 3-Phospho-D-glyceroyl phosphate  (cytosol)

9. glyceraldehyde-3-phosphate dehydrogenase (NAD(P)+) (phosphorylating) (GAPDi_nadp), EC 1.2.1.13, 1.2.1.59
   H+ + NADPH + 3-Phospho-D-glyceroyl phosphate -> NADP+ + Phosphate + Glyceraldehyde 3-phosphate  (cytosol)

10. triose-phosphate isomerase (TPI), EC 5.3.1.1
   Dihydroxyacetone phosphate <-> Glyceraldehyde 3-phosphate  (cytosol)

11. fructose-bisphosphate aldolase (FBA), EC 4.1.2.13
   D-Fructose 1,6-bisphosphate <-> Glyceraldehyde 3-phosphate + Dihydroxyacetone phosphate  (cytosol)

12. Diphosphoglyceromutase (DPGM), EC 5.4.2.4
   3-Phospho-D-glyceroyl phosphate <-> H+ + 2,3-Disphospho-D-glycerate  (cytosol)

13. hexokinase (D-glucose_ATP) (HEX1), EC 2.7.1.1, 2.7.1.2
   ATP + D-Glucose -> ADP + D-Glucose 6-phosphate + H+  (cytosol)

14. Glucose-6-phosphate isomerase (PGI), EC 5.3.1.9
   D-Glucose 6-phosphate <-> D-Fructose 6-phosphate  (cytosol)

15. Phosphofructokinase (PFK), EC 2.7.1.11
   ATP + D-Fructose 6-phosphate -> ADP + H+ + D-Fructose 1,6-bisphosphate  (cytosol)

16. fructose-bisphosphatase (FBP), EC 3.1.3.11
   H2O + D-Fructose 1,6-bisphosphate -> Phosphate + D-Fructose 6-phosphate  (cytosol)

17. alcohol dehydrogenase (ethanol, NADP) (ALCD2y), EC 1.1.1.1, 1.1.1.184, 1.1.1.2
   NADP+ + Ethanol <-> H+ + NADPH + Acetaldehyde  (cytosol)

18. glycogen phosphorylase (GLCP)
   Phosphate + Glycogen -> D-Glucose 1-phosphate  (cytosol)

19. glucose-1-phosphate adenylyltransferase (GLGC), EC 2.7.7.27
   ATP + H+ + D-Glucose 1-phosphate -> Diphosphate + ADPglucose  (cytosol)

20. glycogen synthase (ADPGlc) (GLCS1), EC 2.4.1.21
   ADPglucose -> ADP + H+ + Glycogen  (cytosol)

21. 1,4-alpha-glucan branching enzyme (glycogen -> bglycogen) (GLBRAN2), EC 2.4.1.18
   Glycogen -> branching glycogen  (cytosol)

22. glycogen phosphorylase (GLCP2), EC 2.4.1.1
   Phosphate + branching glycogen -> D-Glucose 1-phosphate  (cytosol)